Microbial metabolism in diverse environments - Haliotis asinina (tropical abalone)
KEGG pathway hasi01120
Organism: Haliotis asinina (tropical abalone) (Eukaryotes > Animals > other Protostomes > Mollusks)
The steps and any description are KEGG's general ones. This genome's genes are matched to them by orthology.
Only part of this genome's gene assignments is listed here.
Class: Pathway map

[Pentose phosphate pathway (Pentose phosphate cycle) (module M00004, complete in this genome)]
1) beta-D-Glucose 6-phosphate <=> D-Glucono-1,5-lactone 6-phosphate. beta-D-Glucose 6-phosphate + NADP+ <=> D-Glucono-1,5-lactone 6-phosphate + NADPH + H+ (R02736, EC 1.1.1.363, 1.1.1.49). Catalysed by glucose-6-phosphate 1-dehydrogenase: 137297030. Alternatively: beta-D-Glucose 6-phosphate + NAD+ <=> D-Glucono-1,5-lactone 6-phosphate + NADH + H+ (R10907, EC 1.1.1.363). Catalysed by glucose-6-phosphate 1-dehydrogenase: 137297030.
2) D-Glucono-1,5-lactone 6-phosphate <=> 6-Phospho-D-gluconate. D-Glucono-1,5-lactone 6-phosphate + H2O <=> 6-Phospho-D-gluconate (R02035, EC 3.1.1.31). Catalysed by 6-phosphogluconolactonase: 137273144.
3) 6-Phospho-D-gluconate <=> D-Ribulose 5-phosphate. 6-Phospho-D-gluconate + NADP+ <=> D-Ribulose 5-phosphate + CO2 + NADPH + H+ (R01528, EC 1.1.1.44). Catalysed by 6-phosphogluconate dehydrogenase: 137267898. Alternatively: 6-Phospho-D-gluconate + NAD+ <=> D-Ribulose 5-phosphate + CO2 + NADH + H+ (R10221, EC 1.1.1.343). Catalysed by 6-phosphogluconate dehydrogenase: 137267898.
4) D-Ribulose 5-phosphate <=> D-Xylulose 5-phosphate (R01529, EC 5.1.3.1). Catalysed by ribulose-phosphate 3-epimerase: 137298358.
5) From the product of step 3: D-Ribulose 5-phosphate <=> D-Ribose 5-phosphate. D-Ribose 5-phosphate <=> D-Ribulose 5-phosphate (R01056, EC 5.3.1.6). Catalysed by ribose 5-phosphate isomerase A: 137265517.
6) D-Ribose 5-phosphate + D-Xylulose 5-phosphate <=> Sedoheptulose 7-phosphate + D-Glyceraldehyde 3-phosphate. Sedoheptulose 7-phosphate + D-Glyceraldehyde 3-phosphate <=> D-Ribose 5-phosphate + D-Xylulose 5-phosphate (R01641, EC 2.2.1.1). Catalysed by transketolase: 137295736.
7) Sedoheptulose 7-phosphate + D-Glyceraldehyde 3-phosphate <=> D-Erythrose 4-phosphate + D-Fructose 6-phosphate (R08575, EC 2.2.1.2). Catalysed by transaldolase: 137287416.
8) D-Erythrose 4-phosphate + D-Xylulose 5-phosphate <=> D-Fructose 6-phosphate + D-Glyceraldehyde 3-phosphate. D-Fructose 6-phosphate + D-Glyceraldehyde 3-phosphate <=> D-Erythrose 4-phosphate + D-Xylulose 5-phosphate (R01067, EC 2.2.1.1). Catalysed by transketolase: 137295736.
9) D-Fructose 6-phosphate <=> alpha-D-Glucose 6-phosphate. alpha-D-Glucose 6-phosphate <=> D-Fructose 6-phosphate (R13199, EC 5.3.1.9). Catalysed by glucose-6-phosphate isomerase: 137258972.
10) alpha-D-Glucose 6-phosphate <=> beta-D-Glucose 6-phosphate (R02739, EC 5.1.3.15, 5.3.1.9). Catalysed by glucose-6-phosphate 1-epimerase: 137278164; glucose-6-phosphate isomerase: 137258972.

[Reductive pentose phosphate cycle (Calvin cycle) (module M00165, partly present)]
1) CO2 + D-Ribulose 1,5-bisphosphate <=> 3-Phospho-D-glycerate. Reaction R00024.
2) 3-Phospho-D-glycerate <=> 3-Phospho-D-glyceroyl phosphate. ATP + 3-Phospho-D-glycerate <=> ADP + 3-Phospho-D-glyceroyl phosphate (R01512, EC 2.7.2.3). Catalysed by phosphoglycerate kinase: 137295632.
3) 3-Phospho-D-glyceroyl phosphate <=> D-Glyceraldehyde 3-phosphate. D-Glyceraldehyde 3-phosphate + Orthophosphate + NAD+ <=> 3-Phospho-D-glyceroyl phosphate + NADH + H+ (R01061, EC 1.2.1.12). Catalysed by glyceraldehyde 3-phosphate dehydrogenase (phosphorylating): 137267572.
4) D-Glyceraldehyde 3-phosphate <=> Glycerone phosphate (R01015, EC 5.3.1.1). Catalysed by triosephosphate isomerase (TIM): 137267578.
5) D-Glyceraldehyde 3-phosphate + Glycerone phosphate <=> D-Fructose 1,6-bisphosphate. D-Fructose 1,6-bisphosphate <=> Glycerone phosphate + D-Glyceraldehyde 3-phosphate (R01068, EC 4.1.2.13). Catalysed by fructose-bisphosphate aldolase, class I: 137298961.
6) D-Fructose 1,6-bisphosphate <=> D-Fructose 6-phosphate. D-Fructose 1,6-bisphosphate + H2O <=> D-Fructose 6-phosphate + Orthophosphate (R00762, EC 3.1.3.11). Catalysed by fructose-1,6-bisphosphatase I: 137277778.
7) D-Fructose 6-phosphate + D-Glyceraldehyde 3-phosphate <=> D-Erythrose 4-phosphate + D-Xylulose 5-phosphate. Reaction R01067 (137295736), as in step 8 of module M00004.
8) D-Erythrose 4-phosphate + Glycerone phosphate <=> Sedoheptulose 1,7-bisphosphate. Sedoheptulose 1,7-bisphosphate <=> Glycerone phosphate + D-Erythrose 4-phosphate (R01829, EC 4.1.2.13). Catalysed by fructose-bisphosphate aldolase, class I: 137298961.
9) From the product of step 7: D-Erythrose 4-phosphate + D-Fructose 6-phosphate <=> Sedoheptulose 7-phosphate + D-Glyceraldehyde 3-phosphate. Reaction R08575 (137287416), as in step 7 of module M00004.
10) From the product of step 8: Sedoheptulose 1,7-bisphosphate <=> Sedoheptulose 7-phosphate. Reaction R01845.
11) Sedoheptulose 7-phosphate + D-Glyceraldehyde 3-phosphate <=> D-Ribose 5-phosphate + D-Xylulose 5-phosphate. Reaction R01641 (137295736), as in step 6 of module M00004.
12) D-Ribose 5-phosphate <=> D-Ribulose 5-phosphate. Reaction R01056 (137265517), as in step 5 of module M00004.
13) From the product of step 11: D-Xylulose 5-phosphate <=> D-Ribulose 5-phosphate. Reaction R01529 (137298358), as in step 4 of module M00004.
14) D-Ribulose 5-phosphate <=> D-Ribulose 1,5-bisphosphate. Reaction R01523.

[Further reactions]
  Acetyl-CoA <=> Malonyl-CoA. ATP + Acetyl-CoA + HCO3- <=> ADP + Orthophosphate + Malonyl-CoA (R00742, EC 6.4.1.2). Catalysed by acetyl-CoA carboxylase / biotin carboxylase 1: 137287453.
  3-Hydroxypropionyl-CoA <=> Propenoyl-CoA. 3-Hydroxypropionyl-CoA <=> Propenoyl-CoA + H2O (R03045, EC 4.2.1.17). Catalysed by enoyl-CoA hydratase: 137283449; enoyl-CoA hydratase / 3-hydroxyacyl-CoA dehydrogenase / 3,2-trans-enoyl-CoA isomerase: 137256337; enoyl-CoA hydratase / long-chain 3-hydroxyacyl-CoA dehydrogenase: 137291767.
  Propanoyl-CoA <=> (S)-Methylmalonyl-CoA. ATP + Propanoyl-CoA + HCO3- <=> ADP + Orthophosphate + (S)-Methylmalonyl-CoA (R01859, EC 6.4.1.3). Catalysed by propionyl-CoA carboxylase alpha subunit: 137281278; propionyl-CoA carboxylase beta subunit: 137281598.
  (S)-Methylmalonyl-CoA <=> (R)-Methylmalonyl-CoA. (R)-Methylmalonyl-CoA <=> (S)-Methylmalonyl-CoA (R02765, EC 5.1.99.1). Catalysed by methylmalonyl-CoA/ethylmalonyl-CoA epimerase: 137279179.
  (R)-Methylmalonyl-CoA <=> Succinyl-CoA (R00833, EC 5.4.99.2). Catalysed by methylmalonyl-CoA mutase: 137281844.
  Succinate <=> Fumarate. Quinone + Succinate <=> Hydroquinone + Fumarate (R02164, EC 1.3.5.1). Catalysed by succinate dehydrogenase (ubiquinone) flavoprotein subunit: 137277515; succinate dehydrogenase (ubiquinone) iron-sulfur subunit: 137268550; succinate dehydrogenase (ubiquinone) cytochrome b560 subunit: 137258296; succinate dehydrogenase (ubiquinone) membrane anchor subunit: 137264841.
  Fumarate <=> (S)-Malate. (S)-Malate <=> Fumarate + H2O (R01082, EC 4.2.1.2). Catalysed by fumarate hydratase, class I: 137267979; fumarate hydratase, class II: 137293558.
  Crotonoyl-CoA <=> (S)-3-Hydroxybutanoyl-CoA. (S)-3-Hydroxybutanoyl-CoA <=> Crotonoyl-CoA + H2O (R03026, EC 4.2.1.17). Catalysed by enoyl-CoA hydratase: 137283449; enoyl-CoA hydratase / 3-hydroxyacyl-CoA dehydrogenase / 3,2-trans-enoyl-CoA isomerase: 137256337; enoyl-CoA hydratase / long-chain 3-hydroxyacyl-CoA dehydrogenase: 137291767.
  (S)-3-Hydroxybutanoyl-CoA <=> Acetoacetyl-CoA. (S)-3-Hydroxybutanoyl-CoA + NAD+ <=> Acetoacetyl-CoA + NADH + H+ (R01975, EC 1.1.1.35). Catalysed by 3-hydroxyacyl-CoA dehydrogenase: 137283594; enoyl-CoA hydratase / 3-hydroxyacyl-CoA dehydrogenase / 3,2-trans-enoyl-CoA isomerase: 137256337.
  Acetoacetyl-CoA <=> Acetyl-CoA. 2 Acetyl-CoA <=> CoA + Acetoacetyl-CoA (R00238, EC 2.3.1.9). Catalysed by acetyl-CoA C-acetyltransferase: 137286152, 137286965.
  Pyruvate <=> Oxaloacetate. ATP + Pyruvate + HCO3- <=> ADP + Orthophosphate + Oxaloacetate (R00344, EC 6.4.1.1). Catalysed by pyruvate carboxylase: 137293437.
  Oxaloacetate <=> (S)-Malate. (S)-Malate + NAD+ <=> Oxaloacetate + NADH + H+ (R00342, EC 1.1.1.37). Catalysed by malate dehydrogenase: 137293705; malate dehydrogenase: 137274009.
  2-Oxoglutarate <=> Isocitrate. Isocitrate + NADP+ <=> 2-Oxoglutarate + CO2 + NADPH + H+ (R00267, EC 1.1.1.42). Catalysed by isocitrate dehydrogenase: 137262270, 137277687.
  Isocitrate <=> cis-Aconitate. Isocitrate <=> cis-Aconitate + H2O (R01900, EC 4.2.1.3). Catalysed by aconitate hydratase: 137285109.
  cis-Aconitate <=> Citrate. Citrate <=> cis-Aconitate + H2O (R01325, EC 4.2.1.3). Catalysed by aconitate hydratase: 137285109.
  Citrate <=> Acetyl-CoA. ATP + Citrate + CoA <=> ADP + Orthophosphate + Acetyl-CoA + Oxaloacetate (R00352, EC 2.3.3.8). Catalysed by ATP citrate (pro-S)-lyase: 137255608.
  (2S)-Ethylmalonyl-CoA <=> (2R)-Ethylmalonyl-CoA (R09979, EC 5.1.99.1). Catalysed by methylmalonyl-CoA/ethylmalonyl-CoA epimerase: 137279179.
  Oxaloacetate + Acetyl-CoA <=> Citrate. Citrate + CoA <=> Acetyl-CoA + H2O + Oxaloacetate (R00351, EC 2.3.3.1). Catalysed by citrate synthase: 137256572.
  Isocitrate <=> Oxalosuccinate. Isocitrate + NADP+ <=> Oxalosuccinate + NADPH + H+ (R01899, EC 1.1.1.42). Catalysed by isocitrate dehydrogenase: 137262270, 137277687.
  Oxalosuccinate <=> 2-Oxoglutarate. Oxalosuccinate <=> 2-Oxoglutarate + CO2 (R00268, EC 1.1.1.42). Catalysed by isocitrate dehydrogenase: 137262270, 137277687.
  2-Oxoglutarate <=> L-Glutamate. L-Glutamate + NADP+ + H2O <=> 2-Oxoglutarate + Ammonia + NADPH + H+ (R00248, EC 1.4.1.3). Catalysed by glutamate dehydrogenase (NAD(P)+): 137283689.
  Glutaryl-CoA <=> Crotonoyl-CoA. Glutaryl-CoA + Electron-transferring flavoprotein <=> Crotonoyl-CoA + Reduced electron-transferring flavoprotein + CO2 (R02488, EC 1.3.8.6). Catalysed by glutaryl-CoA dehydrogenase: 137290925.
  L-Serine <=> Hydroxypyruvate. L-Serine + Glyoxylate <=> Hydroxypyruvate + Glycine (R00588, EC 2.6.1.45). Catalysed by alanine-glyoxylate transaminase / serine-glyoxylate transaminase / serine-pyruvate transaminase: 137268917.
  D-Glycerate <=> 2-Phospho-D-glycerate. D-Glycerate + ATP <=> 2-Phospho-D-glycerate + ADP (R08572, EC 2.7.1.165). Catalysed by glycerate 2-kinase: 137295673.
  2-Phospho-D-glycerate <=> Phosphoenolpyruvate. 2-Phospho-D-glycerate <=> Phosphoenolpyruvate + H2O (R00658, EC 4.2.1.11). Catalysed by enolase 1/2/3: 137268387.
  5-Carboxy-2-pentenoyl-CoA <=> (3S)-3-Hydroxyadipyl-CoA. 5-Carboxy-2-pentenoyl-CoA + H2O <=> (3S)-3-Hydroxyadipyl-CoA (R06942, EC 4.2.1.17). Catalysed by enoyl-CoA hydratase: 137283449; enoyl-CoA hydratase / 3-hydroxyacyl-CoA dehydrogenase / 3,2-trans-enoyl-CoA isomerase: 137256337; enoyl-CoA hydratase / long-chain 3-hydroxyacyl-CoA dehydrogenase: 137291767.
  (3S)-3-Hydroxyadipyl-CoA <=> 3-Oxoadipyl-CoA. (3S)-3-Hydroxyadipyl-CoA + NAD+ <=> 3-Oxoadipyl-CoA + NADH + H+ (R06941, EC 1.1.1.35). Catalysed by 3-hydroxyacyl-CoA dehydrogenase: 137283594; enoyl-CoA hydratase / 3-hydroxyacyl-CoA dehydrogenase / 3,2-trans-enoyl-CoA isomerase: 137256337.
  Oxaloacetate <=> L-Aspartate. L-Aspartate + 2-Oxoglutarate <=> Oxaloacetate + L-Glutamate (R00355, EC 2.6.1.1). Catalysed by aspartate aminotransferase, cytoplasmic: 137266318; aspartate aminotransferase, mitochondrial: 137257830.
  (2R)-3-Sulfolactate <=> 3-Sulfopyruvate. (2R)-3-Sulfolactate + NAD+ <=> 3-Sulfopyruvate + NADH + H+ (R07136, EC 1.1.1.37). Catalysed by malate dehydrogenase: 137293705; malate dehydrogenase: 137274009.
  3-Oxopropanoate <=> Acetyl-CoA. 3-Oxopropanoate + CoA + NAD+ <=> Acetyl-CoA + CO2 + NADH + H+ (R00705, EC 1.2.1.18, 1.2.1.27). Catalysed by malonate-semialdehyde dehydrogenase (acetylating) / methylmalonate-semialdehyde dehydrogenase: 137295129.
  3-Oxopropanoate <=> Acetyl-CoA. 3-Oxopropanoate + CoA + NADP+ <=> Acetyl-CoA + CO2 + NADPH + H+ (R00706, EC 1.2.1.18). Catalysed by malonate-semialdehyde dehydrogenase (acetylating) / methylmalonate-semialdehyde dehydrogenase: 137295129.
  Glycerone <=> Glycerone phosphate. ATP + Glycerone <=> ADP + Glycerone phosphate (R01011, EC 2.7.1.29). Catalysed by triose/dihydroxyacetone kinase / FAD-AMP lyase (cyclizing): 137293871, 137294286.
  D-Fructose 6-phosphate <=> D-Fructose 1,6-bisphosphate. ATP + D-Fructose 6-phosphate <=> ADP + D-Fructose 1,6-bisphosphate (R00756, EC 2.7.1.11). Catalysed by 6-phosphofructokinase 1: 137277525.
  (S)-Malate <=> Pyruvate + CO2. (S)-Malate + NADP+ <=> Pyruvate + CO2 + NADPH + H+ (R00216, EC 1.1.1.40). Catalysed by malate dehydrogenase (oxaloacetate-decarboxylating)(NADP+): 137286721.
  Sulfate <=> Adenylyl sulfate. ATP + Sulfate <=> Diphosphate + Adenylyl sulfate (R00529, EC 2.7.7.4). Catalysed by 3'-phosphoadenosine 5'-phosphosulfate synthase: 137285260.
  Adenylyl sulfate <=> 3'-Phosphoadenylyl sulfate. ATP + Adenylyl sulfate <=> ADP + 3'-Phosphoadenylyl sulfate (R00509, EC 2.7.1.25). Catalysed by 3'-phosphoadenosine 5'-phosphosulfate synthase: 137285260.
  Sulfite <=> Hydrogen sulfide. Hydrogen sulfide + 3 NADP+ + 3 H2O <=> Sulfite + 3 NADPH + 3 H+ (R00858, EC 1.8.1.2). Catalysed by sulfite reductase (NADPH) flavoprotein alpha-component: 137284296.
  Acetaldehyde <=> Acetate. Acetaldehyde + NAD+ + H2O <=> Acetate + NADH + H+ (R00710, EC 1.2.1.3). Catalysed by aldehyde dehydrogenase (NAD+): 137278664; aldehyde dehydrogenase family 9 member A1: 137256118; aldehyde dehydrogenase family 7 member A1: 137278564.
  Acetaldehyde <=> Acetate. Acetaldehyde + NADP+ + H2O <=> Acetate + NADPH + H+ (R00711, EC 1.2.1.5). Catalysed by aldehyde dehydrogenase (NAD(P)+): 137262280.
  Glycolate <=> Glyoxylate. Glycolate + Oxygen <=> Glyoxylate + Hydrogen peroxide (R00475, EC 1.1.3.15). Catalysed by (S)-2-hydroxy-acid oxidase: 137293747.
  Succinate <=> Succinyl-CoA. ITP + Succinate + CoA <=> IDP + Orthophosphate + Succinyl-CoA (R00727, EC 6.2.1.4). Catalysed by succinyl-CoA synthetase alpha subunit: 137266434; succinyl-CoA synthetase beta subunit: 137281515, 137295979.
  Fumarate + Acetoacetate <=> 4-Fumarylacetoacetate. Acetoacetate + Fumarate <=> 4-Fumarylacetoacetate + H2O (R01364, EC 3.7.1.2). Catalysed by fumarylacetoacetase: 137277519.
  3-Phosphonopyruvate <=> Phosphonoacetaldehyde. 3-Phosphonopyruvate <=> Phosphonoacetaldehyde + CO2 (R04053, EC 4.1.1.82). Catalysed by phosphonopyruvate decarboxylase: 137261656.
  Pyruvate <=> Acetyl-CoA. Pyruvate + CoA + NAD+ <=> Acetyl-CoA + CO2 + NADH + H+ (R00209, EC 1.2.1.104). Catalysed by pyruvate dehydrogenase E1 component subunit alpha: 137286469, 137287221; pyruvate dehydrogenase E1 component subunit beta: 137295843; dihydrolipoyl dehydrogenase: 137295533; pyruvate dehydrogenase E2 component (dihydrolipoyllysine-residue acetyltransferase): 137277654.
  Succinate semialdehyde <=> Succinate. Succinate semialdehyde + NAD+ + H2O <=> Succinate + NADH + H+ (R00713, EC 1.2.1.24). Catalysed by succinate-semialdehyde dehydrogenase: 137296874.
  Oxaloacetate <=> Phosphoenolpyruvate. GTP + Oxaloacetate <=> GDP + Phosphoenolpyruvate + CO2 (R00431, EC 4.1.1.32). Catalysed by phosphoenolpyruvate carboxykinase (GTP): 137258929.
  Oxaloacetate <=> Phosphoenolpyruvate. ITP + Oxaloacetate <=> IDP + Phosphoenolpyruvate + CO2 (R00726, EC 4.1.1.32). Catalysed by phosphoenolpyruvate carboxykinase (GTP): 137258929.
  L-Glutamate <=> L-Glutamine. 2 L-Glutamate + NAD+ <=> L-Glutamine + 2-Oxoglutarate + NADH + H+ (R00093, EC 1.4.1.14). Catalysed by glutamate synthase (NADH): 137288160.
  L-Glutamate <=> 2-Oxoglutarate. L-Glutamate + NAD+ + H2O <=> 2-Oxoglutarate + Ammonia + NADH + H+ (R00243, EC 1.4.1.3). Catalysed by glutamate dehydrogenase (NAD(P)+): 137283689.
  2-Oxoglutarate <=> Succinyl-CoA. 2-Oxoglutarate + CoA + NAD+ <=> Succinyl-CoA + CO2 + NADH + H+ (R08549, EC 1.2.1.105). Catalysed by 2-oxoglutarate dehydrogenase E1 component: 137283498; dihydrolipoyl dehydrogenase: 137295533; 2-oxoglutarate dehydrogenase E2 component (dihydrolipoamide succinyltransferase): 137293609.
  L-Glutamate <=> 4-Aminobutanoate. L-Glutamate <=> 4-Aminobutanoate + CO2 (R00261, EC 4.1.1.15). Catalysed by glutamate decarboxylase: 137299015.
  4-Aminobutanoate <=> Succinate semialdehyde. 4-Aminobutanoate + 2-Oxoglutarate <=> Succinate semialdehyde + L-Glutamate (R01648, EC 2.6.1.19). Catalysed by 4-aminobutyrate aminotransferase / (S)-3-amino-2-methylpropionate transaminase: 137284616.
  L-Glutamate <=> L-Glutamyl-tRNA(Glu). tRNA(Glu) + L-Glutamate + ATP <=> L-Glutamyl-tRNA(Glu) + Diphosphate + AMP (R05578, EC 6.1.1.17). Catalysed by glutamyl-tRNA synthetase: 137281696; bifunctional glutamyl/prolyl-tRNA synthetase: 137293397.
  5-Aminolevulinate <=> Porphobilinogen. 2 5-Aminolevulinate <=> Porphobilinogen + 2 H2O (R00036, EC 4.2.1.24). Catalysed by porphobilinogen synthase: 137273140.
  Hydroxymethylbilane <=> Uroporphyrinogen III. Hydroxymethylbilane <=> Uroporphyrinogen III + H2O (R03165, EC 4.2.1.75). Catalysed by uroporphyrinogen-III synthase: 137266063.
  3-Phospho-D-glycerate <=> 3-Phosphonooxypyruvate. 3-Phospho-D-glycerate + NAD+ <=> 3-Phosphonooxypyruvate + NADH + H+ (R01513, EC 1.1.1.95). Catalysed by D-3-phosphoglycerate dehydrogenase / 2-oxoglutarate reductase: 137255238.
  D-Ribose 5-phosphate <=> 5-Phospho-alpha-D-ribose 1-diphosphate. ATP + D-Ribose 5-phosphate <=> AMP + 5-Phospho-alpha-D-ribose 1-diphosphate (R01049, EC 2.7.6.1). Catalysed by ribose-phosphate pyrophosphokinase: 137274626.
  L-Pipecolate <=> (S)-2,3,4,5-Tetrahydropyridine-2-carboxylate. L-Pipecolate + Oxygen <=> (S)-2,3,4,5-Tetrahydropyridine-2-carboxylate + Hydrogen peroxide (R02204, EC 1.5.3.7). Catalysed by sarcosine oxidase / L-pipecolate oxidase: 137295963.
  L-2-Aminoadipate 6-semialdehyde <=> L-2-Aminoadipate. L-2-Aminoadipate 6-semialdehyde + NAD+ + H2O <=> L-2-Aminoadipate + NADH + H+ (R03102, EC 1.2.1.31). Catalysed by aldehyde dehydrogenase family 7 member A1: 137278564.
  L-2-Aminoadipate 6-semialdehyde <=> L-2-Aminoadipate. L-2-Aminoadipate 6-semialdehyde + NADP+ + H2O <=> L-2-Aminoadipate + NADPH + H+ (R03103, EC 1.2.1.31). Catalysed by aldehyde dehydrogenase family 7 member A1: 137278564.
  Hydrogen sulfide + O-Acetyl-L-serine <=> Acetate + L-Cysteine. O-Acetyl-L-serine + Hydrogen sulfide <=> L-Cysteine + Acetate (R00897, EC 2.5.1.47). Catalysed by cysteine synthase: 137267922.
  2-Phospho-D-glycerate <=> 3-Phospho-D-glycerate (R01518, EC 5.4.2.11). Catalysed by 2,3-bisphosphoglycerate-dependent phosphoglycerate mutase: 137264843.
  alpha-D-Glucose 6-phosphate <=> beta-D-Fructose 6-phosphate (R02740, EC 5.3.1.9). Catalysed by glucose-6-phosphate isomerase: 137258972.
  Homogentisate <=> 4-Maleylacetoacetate. Homogentisate + Oxygen <=> 4-Maleylacetoacetate (R02519, EC 1.13.11.5). Catalysed by homogentisate 1,2-dioxygenase: 137288156.
  3-Fumarylpyruvate <=> Fumarate + Pyruvate. 3-Fumarylpyruvate + H2O <=> Fumarate + Pyruvate (R01085, EC 3.7.1.5). Catalysed by acylpyruvate hydrolase: 137265761.
  S-(Hydroxymethyl)glutathione <=> S-Formylglutathione. S-(Hydroxymethyl)glutathione + NAD+ <=> S-Formylglutathione + NADH + H+ (R06983, EC 1.1.1.284). Catalysed by S-(hydroxymethyl)glutathione dehydrogenase / alcohol dehydrogenase: 137284814.
  S-Formylglutathione <=> Formate. S-Formylglutathione + H2O <=> Formate + Glutathione (R00527, EC 3.1.2.12). Catalysed by S-formylglutathione hydrolase: 137281983.
  5-Methyltetrahydrofolate <=> 5,10-Methylenetetrahydrofolate. 5-Methyltetrahydrofolate + NADP+ <=> 5,10-Methylenetetrahydrofolate + NADPH + H+ (R01224, EC 1.5.1.53). Catalysed by methylenetetrahydrofolate reductase (NADPH): 137268460.
  D-Gluconic acid <=> 6-Phospho-D-gluconate. ATP + D-Gluconic acid <=> ADP + 6-Phospho-D-gluconate (R01737, EC 2.7.1.12). Catalysed by gluconokinase: 137278265.
  Xanthine <=> Urate. Xanthine + NAD+ + H2O <=> Urate + NADH + H+ (R02103, EC 1.17.1.4). Catalysed by xanthine dehydrogenase/oxidase: 137260850, 137262150, 137262154, 137283433, 137284041, 137285287, 137285306, 137294031.
  5-Hydroxyisourate <=> 5-Hydroxy-2-oxo-4-ureido-2,5-dihydro-1H-imidazole-5-carboxylate. 5-Hydroxyisourate + H2O <=> 5-Hydroxy-2-oxo-4-ureido-2,5-dihydro-1H-imidazole-5-carboxylate (R06601, EC 3.5.2.17). Catalysed by 5-hydroxyisourate hydrolase: 137272849.
  Acrylic acid <=> Acrylamide. Acrylic acid + Ammonia <=> Acrylamide + H2O (R05551, EC 3.5.1.4). Catalysed by amidase: 137295967, 137296072.
  3'-Phosphoadenylyl sulfate <=> Adenylyl sulfate. 3'-Phosphoadenylyl sulfate + H2O <=> Adenylyl sulfate + Orthophosphate (R00508, EC 3.1.3.7). Catalysed by 3'(2'), 5'-bisphosphate nucleotidase: 137294877; Golgi-resident PAP phosphatase: 137290687.
  Sulfite <=> Sulfate. Sulfite + Oxygen + H2O <=> Sulfate + Hydrogen peroxide (R00533, EC 1.8.3.1). Catalysed by sulfite oxidase: 137290843.
  Hydrogen sulfide <=> S-Sulfanylglutathione. Hydrogen sulfide + Glutathione + Quinone <=> S-Sulfanylglutathione + Hydroquinone (R11929, EC 1.8.5.8). Catalysed by eukaryotic sulfide quinone oxidoreductase: 137260323.
  S-Sulfanylglutathione <=> Sulfite. S-Sulfanylglutathione + Oxygen + H2O <=> Glutathione + Sulfite (R08678, EC 1.13.11.18). Catalysed by sulfur dioxygenase: 137292190.
  Methanethiol <=> Hydrogen sulfide. Methanethiol + Oxygen + H2O <=> Hydrogen sulfide + Formaldehyde + Hydrogen peroxide (R01851, EC 1.8.3.4). Catalysed by methanethiol oxidase: 137281626.
  Thiosulfate <=> Sulfite. Thiosulfate + Cyanide ion <=> Sulfite + Thiocyanate (R01931, EC 2.8.1.1). Catalysed by thiosulfate/3-mercaptopyruvate sulfurtransferase: 137283775.
  Carbamoyl phosphate <=> Ammonia + CO2. 2 ATP + Ammonia + CO2 + H2O <=> 2 ADP + Orthophosphate + Carbamoyl phosphate (R00149, EC 6.3.4.16). Catalysed by carbamoyl-phosphate synthase (ammonia): 137298909.
  D-Glucose 1-phosphate <=> UDP-glucose. UTP + D-Glucose 1-phosphate <=> Diphosphate + UDP-glucose (R00289, EC 2.7.7.9). Catalysed by UTP--glucose-1-phosphate uridylyltransferase: 137293416.
  UDP-glucose <=> UDP-glucuronate. UDP-glucose + H2O + 2 NAD+ <=> UDP-glucuronate + 2 NADH + 2 H+ (R00286, EC 1.1.1.22). Catalysed by UDPglucose 6-dehydrogenase: 137273847.
  Ethanol <=> Acetaldehyde. Ethanol + NAD+ <=> Acetaldehyde + NADH + H+ (R00754, EC 1.1.1.1). Catalysed by S-(hydroxymethyl)glutathione dehydrogenase / alcohol dehydrogenase: 137284814.
  D-Fructose <=> D-Fructose 1-phosphate. ATP + D-Fructose <=> ADP + D-Fructose 1-phosphate (R00866, EC 2.7.1.3). Catalysed by ketohexokinase: 137294738.
  D-Fructose 1-phosphate <=> Glycerone phosphate. D-Fructose 1-phosphate <=> Glycerone phosphate + D-Glyceraldehyde (R02568, EC 4.1.2.13). Catalysed by fructose-bisphosphate aldolase, class I: 137298961.
  alpha-D-Glucose <=> beta-D-Glucose (R01602, EC 5.1.3.3). Catalysed by aldose 1-epimerase: 137293856, 137293858, 137295455.
  beta-D-Glucose <=> beta-D-Glucose 6-phosphate. ATP + beta-D-Glucose <=> ADP + beta-D-Glucose 6-phosphate (R01600, EC 2.7.1.1). Catalysed by hexokinase: 137266029, 137266031, 137286334.
  beta-D-Glucose <=> beta-D-Glucose 6-phosphate. beta-D-Glucose + ADP <=> beta-D-Glucose 6-phosphate + AMP (R09086, EC 2.7.1.147). Catalysed by ADP-dependent glucokinase: 137278130.
  alpha-D-Glucose <=> alpha-D-Glucose 6-phosphate. ATP + alpha-D-Glucose <=> ADP + alpha-D-Glucose 6-phosphate (R01786, EC 2.7.1.1). Catalysed by hexokinase: 137266029, 137266031, 137286334.
  alpha-D-Glucose <=> alpha-D-Glucose 6-phosphate. alpha-D-Glucose + ADP <=> alpha-D-Glucose 6-phosphate + AMP (R09085, EC 2.7.1.147). Catalysed by ADP-dependent glucokinase: 137278130.
  D-Glucose 1-phosphate <=> alpha-D-Glucose 6-phosphate (R00959, EC 5.4.2.2). Catalysed by phosphoglucomutase: 137292195; phosphoglucomutase / phosphopentomutase: 137274487.
  Butanoyl-CoA <=> Crotonoyl-CoA. Butanoyl-CoA + FAD <=> FADH2 + Crotonoyl-CoA (R01175, EC 1.3.8.1). Catalysed by butyryl-CoA dehydrogenase: 137296297.
  Pyridoxamine <=> Pyridoxal. Pyridoxamine + H2O + Oxygen <=> Pyridoxal + Ammonia + Hydrogen peroxide (R01710, EC 1.4.3.5). Catalysed by pyridoxamine 5'-phosphate oxidase: 137256266.
  Pyridoxine <=> Pyridoxal. Pyridoxine + Oxygen <=> Pyridoxal + Hydrogen peroxide (R01711, EC 1.4.3.5). Catalysed by pyridoxamine 5'-phosphate oxidase: 137256266.
  L-Threonine <=> Glycine. L-Threonine <=> Glycine + Acetaldehyde (R00751, EC 4.1.2.48). Catalysed by threonine aldolase: 137284664.
  L-Rhamnonate <=> 2-Dehydro-3-deoxy-L-rhamnonate. L-Rhamnonate <=> 2-Dehydro-3-deoxy-L-rhamnonate + H2O (R03774, EC 4.2.1.90). Catalysed by L-rhamnonate dehydratase: 137284378.
  LL-2,6-Diaminoheptanedioate <=> meso-2,6-Diaminoheptanedioate (R02735, EC 5.1.1.7). Catalysed by diaminopimelate epimerase: 137265072.
  meso-2,6-Diaminoheptanedioate <=> L-Lysine. meso-2,6-Diaminoheptanedioate <=> L-Lysine + CO2 (R00451, EC 4.1.1.20). Catalysed by diaminopimelate decarboxylase: 137294602.
  3-Hydroxy-3-(4-methylpent-3-en-1-yl)glutaryl-CoA <=> 7-Methyl-3-oxo-6-octenoyl-CoA. 3-Hydroxy-3-(4-methylpent-3-en-1-yl)glutaryl-CoA <=> 7-Methyl-3-oxo-6-octenoyl-CoA + Acetate (R08090, EC 4.1.3.4). Catalysed by hydroxymethylglutaryl-CoA lyase: 137277090.
  3-Hydroxy-5-methylhex-4-enoyl-CoA <=> 5-Methyl-3-oxo-4-hexenoyl-CoA. 3-Hydroxy-5-methylhex-4-enoyl-CoA + NAD+ <=> 5-Methyl-3-oxo-4-hexenoyl-CoA + NADH + H+ (R08094, EC 1.1.1.35). Catalysed by 3-hydroxyacyl-CoA dehydrogenase: 137283594.
  O-Phospho-L-serine <=> 3-Phosphonooxypyruvate. O-Phospho-L-serine + 2-Oxoglutarate <=> 3-Phosphonooxypyruvate + L-Glutamate (R04173, EC 2.6.1.52). Catalysed by phosphoserine aminotransferase: 137259787.
  Protoanemonin <=> cis-Acetylacrylate. Protoanemonin + H2O <=> cis-Acetylacrylate (R05510, EC 3.1.1.45). Catalysed by carboxymethylenebutenolidase: 137277814.
  cis-4-Carboxymethylenebut-2-en-4-olide <=> 2-Maleylacetate. cis-4-Carboxymethylenebut-2-en-4-olide + H2O <=> 2-Maleylacetate (R03893, EC 3.1.1.45). Catalysed by carboxymethylenebutenolidase: 137277814.
  Chloroacetaldehyde <=> Chloroacetic acid. Chloroacetaldehyde + NAD+ + H2O <=> Chloroacetic acid + NADH + H+ (R05286, EC 1.2.1.3). Catalysed by aldehyde dehydrogenase (NAD+): 137278664.
  trans-3-Chloro-2-propene-1-ol <=> trans-3-Chloroallyl aldehyde. trans-3-Chloro-2-propene-1-ol + NAD+ <=> trans-3-Chloroallyl aldehyde + NADH + H+ (R05233, EC 1.1.1.1). Catalysed by S-(hydroxymethyl)glutathione dehydrogenase / alcohol dehydrogenase: 137284814.
  trans-3-Chloroallyl aldehyde <=> trans-3-Chloroacrylic acid. trans-3-Chloroallyl aldehyde + H2O <=> trans-3-Chloroacrylic acid + 2 H+ (R05237, EC 1.2.1.3). Catalysed by aldehyde dehydrogenase (NAD+): 137278664.
  cis-3-Chloro-2-propene-1-ol <=> cis-3-Chloroallyl aldehyde. cis-3-Chloro-2-propene-1-ol + NAD+ <=> cis-3-Chloroallyl aldehyde + NADH + H+ (R05234, EC 1.1.1.1). Catalysed by S-(hydroxymethyl)glutathione dehydrogenase / alcohol dehydrogenase: 137284814.
  cis-3-Chloroallyl aldehyde <=> cis-3-Chloroacrylic acid. cis-3-Chloroallyl aldehyde + H2O <=> cis-3-Chloroacrylic acid + 2 H+ (R05238, EC 1.2.1.3). Catalysed by aldehyde dehydrogenase (NAD+): 137278664.
  Phenylacetaldehyde <=> Phenylacetic acid. Phenylacetaldehyde + NAD+ + H2O <=> Phenylacetic acid + NADH + H+ (R02536, EC 1.2.1.5). Catalysed by aldehyde dehydrogenase (NAD(P)+): 137262280.
  Phenylacetaldehyde <=> Phenylacetic acid. Phenylacetaldehyde + NADP+ + H2O <=> Phenylacetic acid + NADPH + H+ (R02537, EC 1.2.1.5). Catalysed by aldehyde dehydrogenase (NAD(P)+): 137262280.
  cis-2-Chloro-4-carboxymethylenebut-2-en-1,4-olide <=> 2-Chloromaleylacetate. cis-2-Chloro-4-carboxymethylenebut-2-en-1,4-olide + H2O <=> 2-Chloromaleylacetate (R05511, EC 3.1.1.45). Catalysed by carboxymethylenebutenolidase: 137277814.
  trans-4-Carboxymethylenebut-2-en-4-olide <=> 2-Maleylacetate. trans-4-Carboxymethylenebut-2-en-4-olide + H2O <=> 2-Maleylacetate (R06838, EC 3.1.1.45). Catalysed by carboxymethylenebutenolidase: 137277814.
  2,5-Dichloro-carboxymethylenebut-2-en-4-olide <=> 2,5-Dichloro-4-oxohex-2-enedioate. 2,5-Dichloro-carboxymethylenebut-2-en-4-olide + H2O <=> 2,5-Dichloro-4-oxohex-2-enedioate (R06835, EC 3.1.1.45). Catalysed by carboxymethylenebutenolidase: 137277814.
  1-Hydroxymethylnaphthalene <=> 1-Naphthaldehyde. 1-Hydroxymethylnaphthalene + NAD+ <=> 1-Naphthaldehyde + NADH + H+ (R06917, EC 1.1.1.1). Catalysed by S-(hydroxymethyl)glutathione dehydrogenase / alcohol dehydrogenase: 137284814.
  (2-Naphthyl)methanol <=> 2-Naphthaldehyde. (2-Naphthyl)methanol + NAD+ <=> 2-Naphthaldehyde + NADH + H+ (R06927, EC 1.1.1.1). Catalysed by S-(hydroxymethyl)glutathione dehydrogenase / alcohol dehydrogenase: 137284814.
  2-Phenylacetamide <=> Phenylacetic acid. 2-Phenylacetamide + H2O <=> Phenylacetic acid + Ammonia (R02540, EC 3.5.1.4). Catalysed by amidase: 137295967, 137296072.
  Benzamide <=> Benzoate. Benzamide + H2O <=> Benzoate + Ammonia (R05590, EC 3.5.1.4). Catalysed by amidase: 137295967, 137296072.
  Citronellyl-CoA <=> Geranoyl-CoA. Citronellyl-CoA + Acceptor <=> Geranoyl-CoA + Reduced acceptor (R08089, EC 1.3.99.-). Catalysed by citronellyl-CoA dehydrogenase: 137297597.
  5-Fluoromuconolactone <=> 2-Maleylacetate. 5-Fluoromuconolactone + H2O <=> 2-Maleylacetate + Hydrofluoric acid (R08120, EC 3.1.1.45). Catalysed by carboxymethylenebutenolidase: 137277814.
  4-Fluoromuconolactone <=> 2-Maleylacetate. 4-Fluoromuconolactone + H2O <=> 2-Maleylacetate + Hydrofluoric acid (R08121, EC 3.1.1.45). Catalysed by carboxymethylenebutenolidase: 137277814.
  L-Fucose <=> L-Fucono-1,5-lactone. L-Fucose + NAD+ <=> L-Fucono-1,5-lactone + NADH + H+ (R08926, EC 1.1.1.122). Catalysed by D-threo-aldose 1-dehydrogenase: 137261993.
  2,3,5-Trichlorodienelactone <=> 2,3,5-Trichloromaleylacetate. 2,3,5-Trichlorodienelactone + H2O <=> 2,3,5-Trichloromaleylacetate (R09136, EC 3.1.1.45). Catalysed by carboxymethylenebutenolidase: 137277814.
  3-Chloro-2-methyldienelactone <=> 3-Chloro-2-methylmaleylacetate. 3-Chloro-2-methyldienelactone + H2O <=> 3-Chloro-2-methylmaleylacetate (R09220, EC 3.1.1.45). Catalysed by carboxymethylenebutenolidase: 137277814.
  2-Chloro-5-methyl-cis-dienelactone <=> 2-Chloro-5-methylmaleylacetate. 2-Chloro-5-methyl-cis-dienelactone + H2O <=> 2-Chloro-5-methylmaleylacetate (R09222, EC 3.1.1.45). Catalysed by carboxymethylenebutenolidase: 137277814.

[Other genes on the map]
  137278689: alpha-methylacyl-CoA racemase [K01796; EC 5.1.99.4]
  137265443: L-fucose mutarotase [K02431; EC 5.1.3.29]
  137260915: dihydrolipoamide dehydrogenase-binding protein of pyruvate dehydrogenase complex [K13997]

[Modules complete in this genome]
  Pentose phosphate pathway (Pentose phosphate cycle) (M00004)
  Pentose phosphate pathway, oxidative phase, glucose-6P => ribulose-5P (M00006)
  Pentose phosphate pathway, non-oxidative phase, fructose-6P => ribose-5P (M00007)
